# Biosynthesis of nucleotide sugars - Vibrio cholerae O1 LMA3984-4
KEGG pathway vcl01250
Organism: Vibrio cholerae O1 LMA3984-4 (Prokaryotes > Bacteria > other Gammaproteobacteria > Vibrio)
Derived from the reference map by orthology, which does not show that the pathway is active here.
Only part of this genome's gene assignments is listed here.
Class: Pathway map

UDP-MurNAc biosynthesis, Fru-6P => UDP-MurNAc (module M00995, complete in this genome):
(1) D-Fructose 6-phosphate => D-Glucosamine 6-phosphate. L-Glutamine + D-Fructose 6-phosphate <=> L-Glutamate + D-Glucosamine 6-phosphate (R00768, EC 2.6.1.16). Catalysed by glutamine---fructose-6-phosphate transaminase (isomerizing): VCLMA_A0444.
(2) D-Glucosamine 6-phosphate => alpha-D-Glucosamine 1-phosphate. alpha-D-Glucosamine 1-phosphate <=> D-Glucosamine 6-phosphate (R02060, EC 5.4.2.10). Catalysed by phosphoglucosamine mutase: VCLMA_A0560.
(3) alpha-D-Glucosamine 1-phosphate => N-Acetyl-alpha-D-glucosamine 1-phosphate. Acetyl-CoA + alpha-D-Glucosamine 1-phosphate <=> CoA + N-Acetyl-alpha-D-glucosamine 1-phosphate (R05332, EC 2.3.1.157). Catalysed by bifunctional UDP-N-acetylglucosamine pyrophosphorylase / glucosamine-1-phosphate N-acetyltransferase: VCLMA_A2452.
(4) N-Acetyl-alpha-D-glucosamine 1-phosphate => UDP-N-acetyl-alpha-D-glucosamine. UTP + N-Acetyl-alpha-D-glucosamine 1-phosphate <=> Diphosphate + UDP-N-acetyl-alpha-D-glucosamine (R00416, EC 2.7.7.23). Catalysed by bifunctional UDP-N-acetylglucosamine pyrophosphorylase / glucosamine-1-phosphate N-acetyltransferase: VCLMA_A2452.
(5) UDP-N-acetyl-alpha-D-glucosamine => UDP-N-acetyl-3-(1-carboxyvinyl)-D-glucosamine. Phosphoenolpyruvate + UDP-N-acetyl-alpha-D-glucosamine <=> UDP-N-acetyl-3-(1-carboxyvinyl)-D-glucosamine + Orthophosphate (R00660, EC 2.5.1.7). Catalysed by UDP-N-acetylglucosamine 1-carboxyvinyltransferase: VCLMA_A2214.
(6) UDP-N-acetyl-3-(1-carboxyvinyl)-D-glucosamine => UDP-N-acetylmuramate. UDP-N-acetylmuramate + NAD+ <=> UDP-N-acetyl-3-(1-carboxyvinyl)-D-glucosamine + NADH + H+ (R03191, EC 1.3.1.98). Catalysed by UDP-N-acetylmuramate dehydrogenase: VCLMA_A0277. Alternatively: UDP-N-acetylmuramate + NADP+ <=> UDP-N-acetyl-3-(1-carboxyvinyl)-D-glucosamine + NADPH + H+ (R03192, EC 1.3.1.98). Catalysed by UDP-N-acetylmuramate dehydrogenase: VCLMA_A0277.

ADP-LDmanHep biosynthesis, sedoheptulose-7P => ADP-LDmanHep (module M00064, complete in this genome):
(1) Sedoheptulose 7-phosphate <=> D-glycero-beta-D-manno-Heptose 7-phosphate (R05645, EC 5.3.1.28). Catalysed by D-sedoheptulose 7-phosphate isomerase: VCLMA_A1954.
(2) D-glycero-beta-D-manno-Heptose 7-phosphate => D-glycero-beta-D-manno-Heptose 1,7-bisphosphate. ATP + D-glycero-beta-D-manno-Heptose 7-phosphate <=> ADP + D-glycero-beta-D-manno-Heptose 1,7-bisphosphate (R05646, EC 2.7.1.167). Catalysed by D-beta-D-heptose 7-phosphate kinase / D-beta-D-heptose 1-phosphate adenosyltransferase: VCLMA_A2140.
(3) D-glycero-beta-D-manno-Heptose 1,7-bisphosphate => D-glycero-beta-D-manno-Heptose 1-phosphate. D-glycero-beta-D-manno-Heptose 1,7-bisphosphate + H2O <=> D-glycero-beta-D-manno-Heptose 1-phosphate + Orthophosphate (R05647, EC 3.1.3.82). Catalysed by D-glycero-D-manno-heptose 1,7-bisphosphate phosphatase: VCLMA_A0778.
(4) D-glycero-beta-D-manno-Heptose 1-phosphate => ADP-D-glycero-beta-D-manno-heptose. ATP + D-glycero-beta-D-manno-Heptose 1-phosphate <=> Diphosphate + ADP-D-glycero-beta-D-manno-heptose (R05644, EC 2.7.7.70). Catalysed by D-beta-D-heptose 7-phosphate kinase / D-beta-D-heptose 1-phosphate adenosyltransferase: VCLMA_A2140.
(5) ADP-D-glycero-beta-D-manno-heptose <=> ADP-L-glycero-beta-D-manno-heptose (R05176, EC 5.1.3.20). Catalysed by ADP-L-glycero-D-manno-heptose 6-epimerase: VCLMA_A0211.

GDP-D-Rha4N biosynthesis, Fru-6P => GDP-D-Rha4N (module M01006, complete in this genome):
(1) D-Fructose 6-phosphate <=> D-Mannose 6-phosphate. D-Mannose 6-phosphate <=> D-Fructose 6-phosphate (R00772, EC 5.3.1.8). Catalysed by mannose-6-phosphate isomerase: VCLMA_A0235.
(2) D-Mannose 6-phosphate <=> D-Mannose 1-phosphate (R01818, EC 5.4.2.8). Catalysed by phosphomannomutase: VCLMA_A0213, VCLMA_B0793.
(3) D-Mannose 1-phosphate => GDP-mannose. GTP + D-Mannose 1-phosphate <=> Diphosphate + GDP-mannose (R00885, EC 2.7.7.13). Catalysed by mannose-1-phosphate guanylyltransferase: VCLMA_A0212.
(4) GDP-mannose => GDP-4-dehydro-6-deoxy-D-mannose. GDP-mannose <=> GDP-4-dehydro-6-deoxy-D-mannose + H2O (R00888, EC 4.2.1.47). Catalysed by GDPmannose 4,6-dehydratase: VCLMA_A0214.
(5) GDP-4-dehydro-6-deoxy-D-mannose => GDP-4-amino-4,6-dideoxy-alpha-D-mannose. GDP-4-amino-4,6-dideoxy-alpha-D-mannose + 2-Oxoglutarate <=> GDP-4-dehydro-6-deoxy-D-mannose + L-Glutamate (R10460, EC 2.6.1.102). Catalysed by perosamine synthetase: VCLMA_A0215.

CMP-KDO biosynthesis, ribulose-5P => CMP-KDO (module M00063, complete in this genome):
(1) D-Ribulose 5-phosphate => D-Arabinose 5-phosphate. D-Arabinose 5-phosphate <=> D-Ribulose 5-phosphate (R01530, EC 5.3.1.13). Catalysed by arabinose-5-phosphate isomerase: VCLMA_A2222.
(2) D-Arabinose 5-phosphate => 3-Deoxy-D-manno-octulosonate 8-phosphate. 3-Deoxy-D-manno-octulosonate 8-phosphate + Orthophosphate <=> Phosphoenolpyruvate + D-Arabinose 5-phosphate + H2O (R03254, EC 2.5.1.55). Catalysed by 2-dehydro-3-deoxyphosphooctonate aldolase (KDO 8-P synthase): VCLMA_A1902.
(3) 3-Deoxy-D-manno-octulosonate 8-phosphate => 3-Deoxy-D-manno-octulosonate. 3-Deoxy-D-manno-octulosonate 8-phosphate + H2O <=> 3-Deoxy-D-manno-octulosonate + Orthophosphate (R03350, EC 3.1.3.45). Catalysed by 3-deoxy-D-manno-octulosonate 8-phosphate phosphatase (KDO 8-P phosphatase): VCLMA_A2223.
(4) 3-Deoxy-D-manno-octulosonate => CMP-3-deoxy-D-manno-octulosonate. CTP + 3-Deoxy-D-manno-octulosonate <=> Diphosphate + CMP-3-deoxy-D-manno-octulosonate (R03351, EC 2.7.7.38). Catalysed by 3-deoxy-manno-octulosonate cytidylyltransferase (CMP-KDO synthetase): VCLMA_A1624.

UDP-Gal biosynthesis, Gal => UDP-Gal (module M00554, complete in this genome):
(1) alpha-D-Galactose => alpha-D-Galactose 1-phosphate. ATP + alpha-D-Galactose <=> ADP + alpha-D-Galactose 1-phosphate (R01092, EC 2.7.1.6). Catalysed by galactokinase: VCLMA_A1386.
(2) alpha-D-Galactose 1-phosphate => UDP-alpha-D-galactose. UDP-glucose + alpha-D-Galactose 1-phosphate <=> D-Glucose 1-phosphate + UDP-alpha-D-galactose (R00955, EC 2.7.7.12). Catalysed by UDPglucose--hexose-1-phosphate uridylyltransferase: VCLMA_A1387.

UDP-ManNAcA biosynthesis, UDP-GlcNAc => UDP-ManNAcA (module M01014, complete in this genome):
(1) UDP-N-acetyl-alpha-D-glucosamine <=> UDP-N-acetyl-D-mannosamine (R00420, EC 5.1.3.14). Catalysed by UDP-N-acetylglucosamine 2-epimerase (non-hydrolysing): VCLMA_A0785.
(2) UDP-N-acetyl-D-mannosamine => UDP-N-acetyl-D-mannosaminouronate. UDP-N-acetyl-D-mannosamine + 2 NAD+ + H2O <=> UDP-N-acetyl-D-mannosaminouronate + 2 NADH + 2 H+ (R03317, EC 1.1.1.336). Catalysed by UDP-N-acetyl-D-mannosaminuronic acid dehydrogenase: VCLMA_A0786.

UDP-Glc biosynthesis, Glc => UDP-Glc (module M00549, partly present):
(1) alpha-D-Glucose => alpha-D-Glucose 6-phosphate. Reaction R01786 or R02189.
(2) alpha-D-Glucose 6-phosphate => D-Glucose 1-phosphate. D-Glucose 1-phosphate <=> alpha-D-Glucose 6-phosphate (R00959, EC 5.4.2.2). Catalysed by phosphoglucomutase: VCLMA_A1831.
(3) D-Glucose 1-phosphate => UDP-glucose. UTP + D-Glucose 1-phosphate <=> Diphosphate + UDP-glucose (R00289, EC 2.7.7.9). Catalysed by UTP--glucose-1-phosphate uridylyltransferase: VCLMA_A0353.

GDP-DDmanHep biosynthesis, sedoheptulose-7P => GDP-DDmanHep (module M01028, partly present):
(1) Sedoheptulose 7-phosphate <=> D-glycero-alpha-D-manno-Heptose 7-phosphate (R09769, EC 5.3.1.28). Catalysed by D-sedoheptulose 7-phosphate isomerase: VCLMA_A1954.
(2) D-glycero-alpha-D-manno-Heptose 7-phosphate => D-glycero-alpha-D-manno-Heptose 1,7-bisphosphate. Reaction R09770.
(3) D-glycero-alpha-D-manno-Heptose 1,7-bisphosphate => D-glycero-alpha-D-manno-Heptose 1-phosphate. D-glycero-alpha-D-manno-Heptose 1,7-bisphosphate + H2O <=> D-glycero-alpha-D-manno-Heptose 1-phosphate + Orthophosphate (R09771, EC 3.1.3.83). Catalysed by D-glycero-D-manno-heptose 1,7-bisphosphate phosphatase: VCLMA_A0778.
(4) D-glycero-alpha-D-manno-Heptose 1-phosphate => GDP-D-glycero-alpha-D-manno-heptose. Reaction R09772.

UDP-QuiNAc biosynthesis, UDP-GlcNAc => UDP-QuiNAc (module M01009, partly present):
(1) UDP-N-acetyl-alpha-D-glucosamine => UDP-2-acetamido-4-dehydro-2,6-dideoxyglucose. Reaction R10266.
(2) UDP-2-acetamido-4-dehydro-2,6-dideoxyglucose => UDP-2-acetamido-2,6-dideoxy-alpha-D-glucose. UDP-2-acetamido-4-dehydro-2,6-dideoxyglucose + NADPH + H+ <=> UDP-2-acetamido-2,6-dideoxy-alpha-D-glucose + NADP+ (R12556, EC 1.1.1.426). Catalysed by UDP-N-acetyl-alpha-D-quinovosamine dehydrogenase: VCLMA_A0228. Alternatively: UDP-2-acetamido-4-dehydro-2,6-dideoxyglucose + NADH + H+ <=> UDP-2-acetamido-2,6-dideoxy-alpha-D-glucose + NAD+ (R12760, EC 1.1.1.426). Catalysed by UDP-N-acetyl-alpha-D-quinovosamine dehydrogenase: VCLMA_A0228.

Further reactions:
* 1,6-Anhydro-N-acetyl-beta-muramate => N-Acetylmuramic acid 6-phosphate. ATP + 1,6-Anhydro-N-acetyl-beta-muramate + H2O <=> ADP + N-Acetylmuramic acid 6-phosphate (R12755, EC 2.7.1.170). Catalysed by anhydro-N-acetylmuramic acid kinase: VCLMA_A0611.
* UDP-glucose => UDP-glucuronate. UDP-glucose + H2O + 2 NAD+ <=> UDP-glucuronate + 2 NADH + 2 H+ (R00286, EC 1.1.1.22). Catalysed by UDPglucose 6-dehydrogenase: VCLMA_B0561.
* N-Acetyl-D-glucosamine => N-Acetyl-D-glucosamine 6-phosphate. ATP + N-Acetyl-D-glucosamine <=> ADP + N-Acetyl-D-glucosamine 6-phosphate (R01201, EC 2.7.1.59). Catalysed by N-acetylglucosamine kinase: VCLMA_A1328.
* UDP-glucose <=> UDP-alpha-D-galactose (R00291, EC 5.1.3.2). Catalysed by UDP-glucose 4-epimerase: VCLMA_B0555.
* D-Glucose 1-phosphate => ADP-glucose. ATP + D-Glucose 1-phosphate <=> Diphosphate + ADP-glucose (R00948, EC 2.7.7.27). Catalysed by glucose-1-phosphate adenylyltransferase: VCLMA_B0484.
* alpha-D-Glucose 6-phosphate <=> D-Fructose 6-phosphate (R13199, EC 5.3.1.9). Catalysed by glucose-6-phosphate isomerase: VCLMA_A0333.
* D-Fructose => D-Fructose 6-phosphate. ATP + D-Fructose <=> ADP + D-Fructose 6-phosphate (R00760, EC 2.7.1.4). Catalysed by fructokinase: VCLMA_A0236, VCLMA_B0446.

Modules complete in this genome:
* CMP-KDO biosynthesis, ribulose-5P => CMP-KDO (M00063)
* ADP-LDmanHep biosynthesis, sedoheptulose-7P => ADP-LDmanHep (M00064)
* UDP-Gal biosynthesis, Gal => UDP-Gal (M00554)
* UDP-GlcNAc biosynthesis, prokaryotes, Fru-6P => UDP-GlcNAc (M00909)
* UDP-MurNAc biosynthesis, Fru-6P => UDP-MurNAc (M00995)
* GDP-D-Rha4N biosynthesis, Fru-6P => GDP-D-Rha4N (M01006)
* UDP-ManNAcA biosynthesis, UDP-GlcNAc => UDP-ManNAcA (M01014)
* GDP-Man biosynthesis, Fru-6P => GDP-Man (M01000)
